Alanine, aspartate and glutamate metabolism in Saccharomyces cerevisiae
Subsystem of Saccharomyces cerevisiae-O-971.6200882588859 (SandraCastilloPriego/CarveFungi), a genome-scale metabolic model of Saccharomyces cerevisiae. It holds 19 reactions and 32 genes.
The model file names no subsystems; reactions are grouped by the subsystem or pathway that their identifiers have in BiGG, VMH, KEGG or MetaCyc, so a group may be only a fragment of its pathway.

1. L-Aspartate:2-oxoglutarate aminotransferase (2.6.1.1) (UF01196_M)
   L-glutamate + oxaloacetate(2-) <-> 2-oxoglutarate + L-aspartate  (mitochondrion)
   Genes: NP_013243.1 or NP_012816.1

2. L-Aspartate:2-oxoglutarate aminotransferase (2.6.1.1) (UF01196_X)
   L-glutamate + oxaloacetate(2-) <-> 2-oxoglutarate + L-aspartate  (peroxisome)

3. L-Alanine:2-oxoglutarate aminotransferase (2.6.1.2) (UF01209_M)
   L-glutamate + pyruvate -> 2-oxoglutarate + L-alanine zwitterion  (mitochondrion)
   Genes: NP_013190.1

4. L-Alanine:glyoxylate aminotransferase (2.6.1.44) (UF01222_C)
   L-alanine zwitterion + glyoxylate -> glycine zwitterion + pyruvate  (cytosol)
   Genes: NP_116623.1

5. L-Alanine:glyoxylate aminotransferase (2.6.1.44) (UF01222_X)
   L-alanine zwitterion + glyoxylate -> glycine zwitterion + pyruvate  (peroxisome)

6. succinate-semialdehyde:NADP+ oxidoreductase (1.2.1.16|1.2.1.79) (UF00473_C)
   water + NADP(3-) + succinicate semialdehyde(1-) -> 2 H+ + NADPH(4-) + succinate(2-)  (cytosol)
   Genes: NP_009560.1

7. L-glutamate:NADP+ oxidoreductase (deaminating) (1.4.1.3|1.4.1.4|1.4.1.13) (UF00736_C)
   2-oxoglutarate + H+ + NADPH(4-) + ammonium -> L-glutamate + water + NADP(3-)  (cytosol)
   Genes: NP_015020.3 or NP_009339.1 or NP_010110.1

8. L-Aspartate:2-oxoglutarate aminotransferase (2.6.1.1) (UF01196_C)
   L-glutamate + oxaloacetate(2-) <-> 2-oxoglutarate + L-aspartate  (cytosol)
   Genes: NP_013127.2

9. L-glutamate:NAD+ oxidoreductase (transaminating) (1.4.1.14) (UF00726_C)
   2-oxoglutarate + L-glutamine zwitterion + H+ + NADH(2-) -> 2 L-glutamate + NAD(1-)  (cytosol)
   Genes: NP_010110.1

10. L-glutamate 1-carboxy-lyase (4-aminobutanoate-forming) (4.1.1.15) (UF01881_C)
   L-glutamate -> 4-aminobutanoate + carbon dioxide  (cytosol)
   Genes: NP_013976.1

11. 4-aminobutanoate:2-oxoglutarate aminotransferase (2.6.1.19) (UF01208_C)
   4-aminobutanoate + 2-oxoglutarate + H+ -> L-glutamate + succinicate semialdehyde(1-)  (cytosol)
   Genes: NP_011533.3

12. L-Glutamate:ammonia ligase (ADP-forming) (6.3.1.2) (UF02356_C)
   ATP(4-) + L-glutamate + ammonium -> ADP(3-) + L-glutamine zwitterion + H+ + hydrogenphosphate  (cytosol)
   Genes: NP_015360.2

13. (1.4.1.13|1.4.7.1|3.5.1.2|3.5.1.38|4.3.3.6|6.3.4.2|6.3.5.2|6.3.5.4|6.3.5.5) (UF00725_C), EC 1.4.1.14, 4.3.2.10, 6.3.5.13
   L-glutamine zwitterion + water -> L-glutamate + ammonium  (cytosol)
   Genes: NP_013944.1 or NP_010110.1 or NP_012637.4 or NP_009514.1 or NP_012405.2 or NP_014066.1 or NP_116596.1 or NP_013814.1 or NP_013813.1 or NP_011640.1 or NP_015471.1

14. L-glutamine:D-fructose-6-phosphate isomerase (deaminating) (2.6.1.16) (UF01204_C)
   beta-D-fructofuranose 6-phosphate(2-) + L-glutamine zwitterion -> alpha-D-glucosamine 6-phosphate + L-glutamate  (cytosol)
   Genes: NP_012818.1

15. L-aspartate:L-glutamine amido-ligase (AMP-forming) (6.3.5.4) (UF02385_C)
   L-aspartate + ATP(4-) + L-glutamine zwitterion + water -> AMP(2-) + L-asparagine zwitterion + L-glutamate + H+ + diphosphate(3-)  (cytosol)
   Genes: NP_011640.1 or NP_015471.1

16. L-asparagine amidohydrolase (3.5.1.1|3.5.1.38|3.5.5.4) (UF01754_C)
   L-asparagine zwitterion + water -> L-aspartate + ammonium  (cytosol)
   Genes: NP_013256.1 or NP_013259.1 or NP_013258.1 or NP_010607.3 or NP_013261.1 or NP_012102.1

17. L-Citrulline:L-aspartate ligase (AMP-forming) (6.3.4.5) (UF02380_C)
   L-aspartate + ATP(4-) + L-citrulline zwitterion -> AMP(2-) + (N(omega)-L-arginino)succinate(1-) + H+ + diphosphate(3-)  (cytosol)
   Genes: NP_014583.2

18. 2-(Nomega-L-arginino)succinate arginine-lyase (fumarate-forming) (4.3.2.1) (UF02136_C)
   (N(omega)-L-arginino)succinate(1-) <-> L-argininium + fumarate(2-)  (cytosol)
   Genes: NP_011882.1

19. L-glutamate:NAD+ oxidoreductase (deaminating) (1.4.1.2|1.4.1.3) (UF00730_C)
   2-oxoglutarate + H+ + NADH(2-) + ammonium -> L-glutamate + water + NAD(1-)  (cytosol)
   Genes: NP_010066.1

Genes: NP_009560.1, NP_013944.1, NP_010110.1, NP_012637.4, NP_009514.1, NP_012405.2, NP_014066.1, NP_116596.1, NP_013814.1, NP_013813.1, NP_011640.1, NP_015471.1, NP_010066.1, NP_015020.3, NP_009339.1, NP_013127.2, NP_013243.1, NP_012816.1, NP_012818.1, NP_011533.3, NP_013190.1, NP_116623.1, NP_013256.1, NP_013259.1, NP_013258.1, NP_010607.3, NP_013261.1, NP_012102.1, NP_013976.1, NP_011882.1, NP_015360.2, NP_014583.2